One subsystem of AGORA2 Escherichia coli KTE203, a genome-scale metabolic model of Escherichia coli KTE203, version 2.01: 28 reactions and 17 genes.

1. oxidoreductase, EC 1.14.13.-
   2-Octaprenyl-3-methyl-6-methoxy-1,4-benzoquinone + NADPH + O2 -> H2O + NADP+ + 2-Octaprenyl-3-methyl-5-hydroxy-6-methoxy-1,4-benzoquinone  (cytosol)
   Genes: 1181749.3.1888_16.peg
   MetaNetX MNXR60025

2. 3-demethylubiquinone-9 3-o-methyltransferase, EC 2.1.1.64
   S-Adenosyl-L-methionine + 2-Octaprenyl-3-methyl-5-hydroxy-6-methoxy-1,4-benzoquinone <-> S-Adenosyl-L-homocysteine + Ubiquinone-8  (cytosol)
   Genes: 1181749.3.3516_11.peg or 1181749.3.3516_11.peg
   MetaNetX MNXR85363

3. S-adenosylmethione,2-demthylmenaquinone methyltransferase (menaquinone 7)
   S-Adenosyl-L-homocysteine + Menaquinol 7 + NADP+ -> 2-Demethylmenaquinone 7 + S-Adenosyl-L-methionine + NADPH  (cytosol)
   MetaNetX MNXR93929

4. 1,4-dihydroxy-2-naphthoate polyprenyltransferase, EC 2.5.1.74
   2-Demethylmenaquinone 7 + CO2 + NADH + Diphosphate -> 1,4-Dihydroxy-2-naphthoate + all-trans-Heptaprenyl diphosphate + NAD+  (cytosol)
   MetaNetX MNXR79883

5. 1,4-dihydroxy-2-naphthoate octaprenyltransferase
   1,4-Dihydroxy-2-naphthoate + all-trans-Octaprenyl diphosphate -> 2-Demethylmenaquinone 8 + CO2 + H+ + Diphosphate  (cytosol)
   Genes: 1181749.3.751.peg

6. S-adenosylmethione:2-demthylmenaquinone methyltransferase (menaquinone 8)
   2-Demethylmenaquinone 8 + S-Adenosyl-L-methionine <-> S-Adenosyl-L-homocysteine + H+ + Menaquinone 8  (cytosol)
   Genes: 1181749.3.650.peg
   MetaNetX MNXR68360

7. 1,4-dihydroxy-2-naphthoate octaprenyltransferase, EC 2.5.1.74
   1,4-Dihydroxy-2-naphthoate + H+ + all-trans-Octaprenyl diphosphate -> 2-Demethylmenaquinol 8 + CO2 + Diphosphate  (cytosol)
   MetaNetX MNXR55224

8. S-adenosylmethione:2-demthylmenaquinole methyltransferase (menaquinone 8), EC 2.1.1.163
   2-Demethylmenaquinol 8 + S-Adenosyl-L-methionine -> S-Adenosyl-L-homocysteine + H+ + Menaquinol 8  (cytosol)
   MetaNetX MNXR710

9. 3-Dimethylubiquinonol 3-methyltransferase, EC 2.1.1.64
   2-Octaprenyl-3-methyl-5-hydroxy-6-methoxy-1,4-benzoquinol + S-Adenosyl-L-methionine -> S-Adenosyl-L-homocysteine + H+ + Ubiquinol-8  (cytosol)
   MetaNetX MNXR1632

10. 2-octaprenyl-6-hydroxyphenol methylase, EC 2.1.1.222, 2.1.1.64
   2-Octaprenyl-6-hydroxyphenol + S-Adenosyl-L-methionine -> 2-Octaprenyl-6-methoxyphenol + S-Adenosyl-L-homocysteine + H+  (cytosol)
   Genes: 1181749.3.3516_11.peg or 1181749.3.3516_11.peg
   MetaNetX MNXR3953

11. 2-octaprenyl-6-methoxyphenol hydroxylase, EC 1.14.13.-
   2-Octaprenyl-6-methoxyphenol + O2 -> 2-Octaprenyl-6-methoxy-1,4-benzoquinone + H2O  (cytosol)
   Genes: 1181749.3.4171.peg
   MetaNetX MNXR80794

12. 2-octaprenyl-6-methoxyphenol hydroxylase (anaerobic), EC 1.14.13.-
   2-Octaprenyl-6-methoxyphenol + 2 ATP + 3 H2O + NAD+ -> 2-Octaprenyl-6-methoxy-1,4-benzoquinol + 2 ADP + 3 H+ + NADH + 2 phosphate  (cytosol)

13. 2-Octaprenyl-6-methoxy-benzoquinol methylase, EC 2.1.1.201
   2-Octaprenyl-6-methoxy-1,4-benzoquinol + S-Adenosyl-L-methionine -> 2-Octaprenyl-3-methyl-6-methoxy- 1,4-benzoquinol + S-Adenosyl-L-homocysteine + H+  (cytosol)
   MetaNetX MNXR69584

14. 2-Octaprenyl-3-methyl-6-methoxy-1,4-benzoquinol hydroxylase (anaerobic), EC 1.14.13.-
   2-Octaprenyl-3-methyl-6-methoxy- 1,4-benzoquinol + 2 ATP + 3 H2O + NAD+ -> 2-Octaprenyl-3-methyl-5-hydroxy-6-methoxy-1,4-benzoquinol + 2 ADP + 3 H+ + NADH + 2 phosphate  (cytosol)
   MetaNetX MNXR69587

15. Chorismate pyruvate lyase, EC 4.1.3.40
   chorismate -> 4-hydroxybenzoate + Pyruvate  (cytosol)
   Genes: 1181749.3.865_1.peg
   MetaNetX MNXR1161

16. Hydroxybenzoate octaprenyltransferase, EC 2.5.1.39
   4-hydroxybenzoate + all-trans-Octaprenyl diphosphate -> 3-Octaprenyl-4-hydroxybenzoate + Diphosphate  (cytosol)
   Genes: 1181749.3.866_4.peg
   MetaNetX MNXR55621

17. Octaprenyl-hydroxybenzoate decarboxylase, EC 4.1.1.-
   3-Octaprenyl-4-hydroxybenzoate + H+ -> 2-Octaprenylphenol + CO2  (cytosol)
   Genes: 1181749.3.658_6.peg
   MetaNetX MNXR3978

18. R04987, EC 1.14.13.-
   2-Octaprenylphenol + H+ + NADPH + O2 -> 2-Octaprenyl-6-hydroxyphenol + H2O + NADP+  (cytosol)
   Genes: 1181749.3.4170.peg
   MetaNetX MNXR15867

19. 2-Octaprenylphenol hydroxylase (anaerobic)
   2-Octaprenylphenol + 2 ATP + 3 H2O + NAD+ -> 2-Octaprenyl-6-hydroxyphenol + 2 ADP + 3 H+ + NADH + 2 phosphate  (cytosol)
   MetaNetX MNXR3981

20. 2 succinyl 6 hydroxy 2 4 cyclohexadiene 1 carboxylate synthase, EC 4.2.99.20, 2.2.1.9
   2-Oxoglutarate + H+ + Isochorismate <-> 2-Succinyl-6-hydroxy-2,4-cyclohexadiene-1-carboxylate + CO2 + Pyruvate  (cytosol)
   MetaNetX MNXR27537

21. O-succinylbenzoate-CoA synthase, EC 4.2.1.-
   2-Succinyl-6-hydroxy-2,4-cyclohexadiene-1-carboxylate -> H2O + o-Succinylbenzoate  (cytosol)
   Genes: 1181749.3.3544.peg
   MetaNetX MNXR4945

22. o-succinylbenzoate-CoA ligase, EC 6.2.1.26
   ATP + CoA + o-Succinylbenzoate -> AMP + Diphosphate + O-Succinylbenzoyl-CoA  (cytosol)
   Genes: 1181749.3.3543.peg
   MetaNetX MNXR4944

23. 1,4-dihydroxy-2-naphthoyl-CoA synthase
   H+ + O-Succinylbenzoyl-CoA -> 1,4-Dihydroxy-2-naphthoyl-CoA + H2O  (cytosol)
   Genes: A15G_RS05325

24. 1,4-dihydroxy-2-naphthoyl-CoA hydrolase
   1,4-Dihydroxy-2-naphthoyl-CoA + H2O -> CoA + 1,4-Dihydroxy-2-naphthoate + H+  (cytosol)
   Genes: 1181749.3.2966.peg

25. naphthoate synthase, EC 4.1.3.36
   O-Succinylbenzoyl-CoA -> CoA + 1,4-Dihydroxy-2-naphthoate  (cytosol)
   Genes: 1181749.3.3545.peg
   MetaNetX MNXR3857

26. isochorismate synthase, EC 5.4.99.6
   chorismate <-> Isochorismate  (cytosol)
   Genes: 1181749.3.3548.peg
   MetaNetX MNXR3070

27. 2-succinyl-5-enolpyruvyl-6-hydroxy-3-cyclohexene-1-carboxylic-acid synthase, EC 2.2.1.9
   2-Oxoglutarate + H+ + Isochorismate -> 2-Succinyl-5-enolpyruvyl-6-hydroxy-3-cyclohexene-1-carboxylate + CO2  (cytosol)
   Genes: 1181749.3.3547.peg
   MetaNetX MNXR57284

28. 2-succinyl-6-hydroxy-2,4-cyclohexadiene-1-carboxylate synthase, EC 4.2.99.20
   2-Succinyl-5-enolpyruvyl-6-hydroxy-3-cyclohexene-1-carboxylate -> 2-Succinyl-6-hydroxy-2,4-cyclohexadiene-1-carboxylate + Pyruvate  (cytosol)
   Genes: 1181749.3.3546.peg
   MetaNetX MNXR57288

Genes: 1181749.3.1888_16.peg, 1181749.3.4171.peg, 1181749.3.650.peg, 1181749.3.865_1.peg, 1181749.3.751.peg, A15G_RS05325, 1181749.3.3516_11.peg, 1181749.3.866_4.peg, 1181749.3.3548.peg, 1181749.3.2966.peg, 1181749.3.4170.peg, 1181749.3.3545.peg, 1181749.3.658_6.peg, 1181749.3.3547.peg, 1181749.3.3546.peg, 1181749.3.3543.peg, 1181749.3.3544.peg

Subsystem: Ubiquinone and other terpenoid-quinone biosynthesis